MetaCyc:L-isoleucine biosynthesis I (from threonine) in an organism or community that the file does not name
Subsystem of Model Exported from COBRA Toolbox (emilpaulitz/PCM), a genome-scale metabolic model of an organism or community that the file does not name. It holds 4 reactions and 3 genes.

1. (R)-2,3-Dihydroxy-3-methylpentanoate hydro-lyase, EC 4.2.1.9
   (R)-2,3-Dihydroxy-3-methylpentanoate -> H2O, water + (S)-3-Methyl-2-oxopentanoic acid  (chloroplast)
   Genes: ATJea_3G33110

2. L-Isoleucine:2-oxoglutarate aminotransferase (reversible), EC 2.6.1.42
   Glutamate + (S)-3-Methyl-2-oxopentanoic acid -> alpha-Ketoglutarate, 2-Oxoglutarate + H+, proton + L-Isoleucine  (chloroplast)
   Genes: ATJea_3G45270

3. L-Isoleucine:2-oxoglutarate aminotransferase, EC 2.6.1.42
   alpha-Ketoglutarate, 2-Oxoglutarate + H+, proton + L-Isoleucine -> Glutamate + (S)-3-Methyl-2-oxopentanoic acid  (chloroplast)
   Genes: ATJea_3G45270

4. pyruvate:2-oxobutanoate acetaldehydetransferase (decarboxylating), EC 2.2.1.6
   Pyruvate + 2 H+, proton + 2-Oxobutanoate -> (S)-2-Aceto-2-hydroxybutanoate + CO2, carbon dioxide  (chloroplast)
   Genes: ATJea_3G44230